One subsystem of AGORA2 Lactococcus garvieae LG9, a genome-scale metabolic model of Lactococcus garvieae LG9, version 2.01: 3 reactions and 3 genes.
Reactions are grouped by the subsystem they have in other AGORA2 strains.

1. 6, 7-Dihydropteridine Reductase, EC 1.5.1.34
   6,7-dihydrobiopterin + H+ + NADH -> NAD+ + 5,6,7,8-tetrahydrobiopterin  (cytoplasm)
   Genes: KS5_RS0101075 or KS5_RS0110615
   MetaNetX MNXR97436

2. GTP Cyclohydrolase I, EC 3.5.4.16
   GTP + H2O -> 7,8-dihydroneopterin 3-triphosphate(4-) + Formate + H+  (cytoplasm)
   Genes: 1091039.4.798_1.peg
   Rhea 17476; KEGG R00424; MetaNetX MNXR100453

3. NADPH:6, 7-Dihydropteridine Oxidoreductase Ec:1.5.1.34
   6,7-dihydrobiopterin + H+ + NADPH -> NADP+ + 5,6,7,8-tetrahydrobiopterin  (cytoplasm)
   Genes: KS5_RS0101075 or KS5_RS0110615
   MetaNetX MNXR105334

Genes: KS5_RS0101075, KS5_RS0110615, 1091039.4.798_1.peg

Subsystem: Tetrahydrobiopterin metabolism